One subsystem of filtered-Reactions.tbl (DriesClose/Validation-PaRMMoSaHN), a genome-scale metabolic model of an organism or community that the file does not name: 38 reactions and 21 genes.

1. ATP phosphohydrolase (protein-secreting), EC 7.1.2.2, 3.6.3.14
   H2O + ATP -> Phosphate + H+ + ADP  (cytosol)
   Genes: (KDHFCO_10065 and KDHFCO_10075) or KDHFCO_01420 or KDHFCO_01425 or KDHFCO_01725 or KDHFCO_01730 or KDHFCO_06260 or KDHFCO_06265 or KDHFCO_06510 or KDHFCO_08035 or KDHFCO_08250 or KDHFCO_08415 or KDHFCO_09605 or KDHFCO_09630 or KDHFCO_09810 or KDHFCO_09815 or KDHFCO_10050 or KDHFCO_10265

2. UDP phosphohydrolase, EC 3.6.1.6
   H2O + UDP -> Phosphate + 2 H+ + UMP  (cytosol)
   Genes: KDHFCO_08035

3. Uridine 5'-monophosphate phosphohydrolase, EC 3.1.3.5
   H2O + UMP -> Phosphate + Uridine  (cytosol)
   Genes: KDHFCO_05215 or KDHFCO_07385

4. UTP phosphohydrolase, EC 3.6.1.15
   H2O + UTP -> Phosphate + H+ + UDP  (cytosol)
   Genes: KDHFCO_08035

5. Adenosine 5'-monophosphate phosphohydrolase, EC 3.1.3.5
   H2O + AMP -> Phosphate + Adenosine  (cytosol)
   Genes: KDHFCO_05215 or KDHFCO_07385

6. GDP phosphohydrolase, EC 3.6.1.6
   H2O + GDP -> Phosphate + 2 H+ + GMP  (cytosol)
   Genes: KDHFCO_08035

7. Guanosine 5'-monophosphate phosphohydrolase, EC 3.1.3.5
   H2O + GMP -> Phosphate + Guanosine  (cytosol)
   Genes: KDHFCO_05215 or KDHFCO_07385

8. GTP phosphohydrolase (vesicle-releasing), EC 3.6.1.15
   H2O + GTP -> Phosphate + H+ + GDP  (cytosol)
   Genes: KDHFCO_08035

9. Cytidine-5'-monophosphate phosphohydrolase, EC 3.1.3.5
   H2O + CMP -> Phosphate + Cytidine  (cytosol)
   Genes: KDHFCO_05215 or KDHFCO_07385

10. UTP:ammonia ligase(ADP-forming), EC 6.3.4.2
   ATP + NH3 + UTP -> Phosphate + 2 H+ + ADP + CTP  (cytosol)
   Genes: KDHFCO_02430

11. CTP phosphohydrolase, EC 3.6.1.15
   H2O + CTP -> Phosphate + H+ + CDP  (cytosol)
   Genes: KDHFCO_08035

12. CDP phosphohydrolase, EC 3.6.1.6
   H2O + CDP -> Phosphate + 2 H+ + CMP  (cytosol)
   Genes: KDHFCO_08035

13. UTP:L-glutamine amido-ligase (ADP-forming), EC 6.3.4.2
   H2O + ATP + L-Glutamine + UTP -> Phosphate + 2 H+ + ADP + L-Glutamate + CTP  (cytosol)
   Genes: KDHFCO_02430

14. Thiamin diphosphate phosphohydrolase, EC 3.6.1.15
   H2O + TPP -> Phosphate + 2 H+ + Thiamine phosphate  (cytosol)
   Genes: KDHFCO_08035

15. ITP phosphohydrolase, EC 3.6.1.15
   H2O + ITP -> Phosphate + H+ + IDP  (cytosol)
   Genes: KDHFCO_08035

16. IDP phosphohydrolase, EC 3.6.1.6
   H2O + IDP -> Phosphate + 2 H+ + IMP  (cytosol)
   Genes: KDHFCO_08035

17. Inosine 5'-monophosphate phosphohydrolase, EC 3.1.3.5
   H2O + IMP -> Phosphate + Inosine  (cytosol)
   Genes: KDHFCO_05215 or KDHFCO_07385

18. 2'-Deoxyadenosine 5'-monophosphate phosphohydrolase, EC 3.1.3.5
   H2O + dAMP -> Phosphate + Deoxyadenosine  (cytosol)
   Genes: KDHFCO_05215 or KDHFCO_07385

19. 2'-Deoxyuridine 5'-monophosphate phosphohydrolase, EC 3.1.3.5
   H2O + dUMP -> Phosphate + Deoxyuridine  (cytosol)
   Genes: KDHFCO_05215 or KDHFCO_07385

20. NTP phosphohydrolase, EC 3.6.1.15
   H2O + NTP -> Phosphate + H+ + NDP  (cytosol)
   Genes: KDHFCO_08035

21. Nicotinamide ribonucleotide phosphohydrolase, EC 3.1.3.5
   H2O + Nicotinamide ribonucleotide -> Phosphate + N-Ribosylnicotinamide  (cytosol)
   Genes: KDHFCO_05215 or KDHFCO_07385

22. dUTP nucleotidohydrolase, EC 3.6.1.15
   H2O + dUTP -> Phosphate + H+ + dUDP  (cytosol)
   Genes: KDHFCO_08035

23. Xanthosine 5'-phosphate phosphohydrolase, EC 3.1.3.5
   H2O + XMP -> Phosphate + Xanthosine  (cytosol)
   Genes: KDHFCO_05215 or KDHFCO_07385

24. Nicotinate D-ribonucleotide phosphohydrolase, EC 3.1.3.5
   H2O + Nicotinate ribonucleotide -> Phosphate + Nicotinate D-ribonucleoside  (cytosol)
   Genes: KDHFCO_05215 or KDHFCO_07385

25. 5'-ribonucleotide phosphohydrolase, EC 3.1.3.5
   H2O + 5'-Ribonucleotide -> Phosphate + H+ + Ribonucleoside  (cytosol)
   Genes: KDHFCO_05215 or KDHFCO_07385

26. 5'-nucleotidase (dIMP), EC 3.1.3.5
   H2O + dIMP -> Phosphate + Deoxyinosine  (cytosol)
   Genes: KDHFCO_05215 or KDHFCO_07385

27. nucleoside-triphosphatase (dITP), EC 3.6.1.15
   H2O + dITP -> Phosphate + H+ + dIDP  (cytosol)
   Genes: KDHFCO_08035

28. nucleoside-triphosphatase (XTP), EC 3.6.1.15
   H2O + XTP -> Phosphate + H+ + XDP  (cytosol)
   Genes: KDHFCO_08035

29. nucleoside triphosphate phosphohydrolase, EC 3.6.1.15
   H2O + dGTP -> Phosphate + H+ + dGDP  (cytosol)
   Genes: KDHFCO_08035

30. NDPase, EC 3.6.1.6
   H2O + dGDP -> Phosphate + 2 H+ + dGMP  (cytosol)
   Genes: KDHFCO_08035

31. 2'-Deoxyguanosine 5'-monophosphate phosphohydrolase, EC 3.1.3.5
   H2O + dGMP -> Phosphate + Deoxyguanosine  (cytosol)
   Genes: KDHFCO_05215 or KDHFCO_07385

32. nucleoside triphosphate phosphohydrolase, EC 3.6.1.15
   H2O + dATP -> Phosphate + H+ + dADP  (cytosol)
   Genes: KDHFCO_08035

33. nucleoside triphosphate phosphohydrolase, EC 3.6.1.15
   H2O + dCTP -> Phosphate + H+ + dCDP  (cytosol)
   Genes: KDHFCO_08035

34. dCDP nucleotidohydrolase, EC 3.6.1.6
   H2O + dCDP -> Phosphate + 2 H+ + dCMP  (cytosol)
   Genes: KDHFCO_08035

35. 2'-Deoxycytidine 5'-monophosphate phosphohydrolase, EC 3.1.3.5
   H2O + dCMP -> Phosphate + Deoxycytidine  (cytosol)
   Genes: KDHFCO_05215 or KDHFCO_07385

36. NUCLEOSIDE-TRIPHOSPHATASE-RXN, EC 3.6.1.15
   H2O + TTP -> Phosphate + H+ + dTDP  (cytosol)
   Genes: KDHFCO_08035

37. dTDP phosphohydrolase, EC 3.6.1.6
   H2O + dTDP -> Phosphate + 2 H+ + dTMP  (cytosol)
   Genes: KDHFCO_08035

38. Thymidylate 5'-phosphohydrolase, EC 3.1.3.5
   H2O + dTMP -> Phosphate + Thymidine  (cytosol)
   Genes: KDHFCO_05215 or KDHFCO_07385

Subsystem: UTP and CTP dephosphorylation I